Transport, extracellular in an organism or community that the file does not name
Subsystem of SRR9220106.asm1 (Gibbons-Lab/2021_microbiome_course_data), a genome-scale metabolic model of an organism or community that the file does not name. It holds 65 reactions and 81 genes.
The model file names no subsystems; reactions are grouped by the subsystem or pathway that their identifiers have in BiGG, VMH, KEGG or MetaCyc, so a group may be only a fragment of its pathway.

1. 4 aminobutyrate reversible transport in via proton symport
   4-Aminobutanoate [extracellular space] + H+ [extracellular space] -> 4-Aminobutanoate [cytosol] + H+ [cytosol]
   Genes: k141_477_158

2. Acetaldehyde reversible transport
   Acetaldehyde [extracellular space] <-> Acetaldehyde [cytosol]
   Genes: none (spontaneous)

3. N-acetyl-D-mannosamine transport via PTS
   N-Acetyl-D-mannosamine [extracellular space] + Phosphoenolpyruvate [cytosol] -> N-Acetyl-D-mannosamine 6-phosphate [cytosol] + Pyruvate [cytosol]
   Genes: k141_395_87 or k141_527_52

4. Acetate transporter
   Acetate [extracellular space] -> Acetate [cytosol]
   Genes: k141_183_177

5. 2 oxoglutarate reversible transport via symport
   2-Oxoglutarate [extracellular space] + H+ [extracellular space] -> 2-Oxoglutarate [cytosol] + H+ [cytosol]
   Genes: k141_527_219 or k141_633_1

6. L alanine reversible transport via proton symport
   L-Alanine [extracellular space] + H+ [extracellular space] -> L-Alanine [cytosol] + H+ [cytosol]
   Genes: k141_183_180 or k141_217_73 or k141_590_473

7. Alanine-Sodium symporter
   L-Alanine [extracellular space] + Sodium [extracellular space] -> L-Alanine [cytosol] + Sodium [cytosol]
   Genes: k141_183_180 or k141_217_73 or k141_247_152

8. L arganine reversible transport via proton symport
   L-Arginine [extracellular space] + H+ [extracellular space] -> L-Arginine [cytosol] + H+ [cytosol]
   Genes: k141_395_104 or k141_441_238 or k141_590_473

9. ARGtiDF
   L-Arginine [extracellular space] <-> L-Arginine [cytosol]
   Genes: k141_247_152

10. Benzoate transport (diffusion)
   Benzoate [extracellular space] <-> Benzoate [cytosol]
   Genes: none (spontaneous)

11. Choline transport via proton symport
   Choline [extracellular space] + H+ [extracellular space] -> Choline [cytosol] + H+ [cytosol]
   Genes: k141_441_71 or k141_590_372 or k141_590_97

12. CO2 transporter via diffusion
   CO2 [extracellular space] <-> CO2 [cytosol]
   Genes: k141_590_861 (can also be spontaneous)

13. L cysteine reversible transport via proton symport
   L-Cysteine [extracellular space] + H+ [extracellular space] -> L-Cysteine [cytosol] + H+ [cytosol]
   Genes: k141_590_24

14. Cytidine transport in via sodium symport
   Cytidine [extracellular space] + Sodium [extracellular space] -> Cytidine [cytosol] + Sodium [cytosol]
   Genes: k141_590_481 or k141_590_687

15. Deoxyadenosine transport in via proton symport
   Deoxyadenosine [extracellular space] + H+ [extracellular space] -> Deoxyadenosine [cytosol] + H+ [cytosol]
   Genes: k141_590_481 or k141_590_687

16. Deoxycytidine transport in via proton symport
   Deoxycytidine [extracellular space] + H+ [extracellular space] -> Deoxycytidine [cytosol] + H+ [cytosol]
   Genes: k141_590_478 or k141_590_481 or k141_590_687

17. Deoxyguanosine transport in via proton symport
   Deoxyguanosine [extracellular space] + H+ [extracellular space] -> Deoxyguanosine [cytosol] + H+ [cytosol]
   Genes: k141_590_687

18. Deoxyinosine transport in via proton symport
   Deoxyinosine [extracellular space] + H+ [extracellular space] -> Deoxyinosine [cytosol] + H+ [cytosol]
   Genes: k141_590_687

19. Deoxyribose transport via ABC system
   ATP [cytosol] + Deoxyribose [extracellular space] + H2O [cytosol] -> ADP [cytosol] + Deoxyribose [cytosol] + H+ [cytosol] + Phosphate [cytosol]
   Genes: k141_493_196 and k141_493_197 and k141_493_198 and k141_493_199

20. Deoxyuridine transport in via proton symport
   Deoxyuridine [extracellular space] + H+ [extracellular space] -> Deoxyuridine [cytosol] + H+ [cytosol]
   Genes: k141_590_481 or k141_590_687

21. D lactate transport via proton symport
   H+ [extracellular space] + D-Lactate [extracellular space] -> H+ [cytosol] + D-Lactate [cytosol]
   Genes: k141_234_296

22. Ethanolamine transport via diffusion  extracellular
   Ethanolamine [extracellular space] <-> Ethanolamine [cytosol]
   Genes: k141_527_78

23. Iron  II  transport
   Fe2+ [extracellular space] -> Fe2+ [cytosol]
   Genes: k141_180_35 or k141_247_112 or k141_247_12 or k141_599_64

24. Transport of N-Formimidoyl-L-Glutamate
   N-Formimidoyl-L-glutamate [cytosol] <-> N-Formimidoyl-L-glutamate [extracellular space]

25. Formate transport via diffusion
   Formate [cytosol] -> Formate [extracellular space]
   Genes: k141_444_97

26. Fructose transport via PEP:Pyr PTS (f6p generating)
   D-Fructose [extracellular space] + Phosphoenolpyruvate [cytosol] -> D-Fructose 6-phosphate [cytosol] + Pyruvate [cytosol]
   Genes: k141_590_484 or (k141_234_140 and k141_590_116) or (k141_94_21 and k141_94_22) or (k141_126_3 and k141_126_4 and k141_126_5) or (k141_126_5 and k141_234_138 and k141_590_484) or (k141_126_3 and k141_126_4 and k141_217_308 and k141_234_141) or (k141_217_309 and k141_234_140 and k141_590_114 and k141_590_116)

27. Fumarate transport via proton symport (2 H)
   Fumarate [extracellular space] + 2 H+ [extracellular space] -> Fumarate [cytosol] + 2 H+ [cytosol]
   Genes: k141_562_12

28. D-glucose transport in via proton symport
   D-Glucose [extracellular space] + H+ [extracellular space] -> D-Glucose [cytosol] + H+ [cytosol]
   Genes: k141_477_21 or k141_493_125

29. L glutamine reversible transport via proton symport
   L-Glutamine [extracellular space] + H+ [extracellular space] -> L-Glutamine [cytosol] + H+ [cytosol]
   Genes: k141_590_473

30. Glyceraldehyde facilitated diffusion
   D-Glyceraldehyde [extracellular space] <-> D-Glyceraldehyde [cytosol]
   Genes: k141_590_861 or k141_599_77

31. Glycolate transport via proton symport, reversible
   Glycolate [extracellular space] + H+ [extracellular space] -> Glycolate [cytosol] + H+ [cytosol]
   Genes: k141_234_296 or k141_493_50

32. Glycerol transport via channel
   Glycerol [cytosol] <-> Glycerol [extracellular space]
   Genes: k141_590_861 or k141_599_77

33. Glycine reversible transport via proton symport
   Glycine [extracellular space] + H+ [extracellular space] -> Glycine [cytosol] + H+ [cytosol]
   Genes: k141_180_53 or k141_183_180 or k141_217_73 or k141_590_473

34. Glycine transport via sodium symport
   Glycine [extracellular space] + Sodium [extracellular space] -> Glycine [cytosol] + Sodium [cytosol]
   Genes: k141_183_180

35. Guanine transport
   Guanine [extracellular space] <-> Guanine [cytosol]
   Genes: k141_441_224

36. Guanine reversible transport via proton symport
   Guanine [extracellular space] + H+ [extracellular space] -> Guanine [cytosol] + H+ [cytosol]
   Genes: k141_493_110 or k141_493_158

37. H2O transport via diffusion
   H2O [extracellular space] <-> H2O [cytosol]
   Genes: k141_493_125 or k141_590_861 or k141_599_77 (can also be spontaneous)

38. Hypoxanthine reversible transport via proton symport
   H+ [extracellular space] + Hypoxanthine [extracellular space] -> H+ [cytosol] + Hypoxanthine [cytosol]
   Genes: k141_493_110 or k141_493_158

39. L lysine reversible transport via proton symport
   H+ [extracellular space] + L-Lysine [extracellular space] -> H+ [cytosol] + L-Lysine [cytosol]
   Genes: k141_590_473

40. LYStiDF
   L-Lysine [extracellular space] <-> L-Lysine [cytosol]
   Genes: k141_247_152 or k141_590_473

41. L lactate reversible transport via proton symport
   H+ [extracellular space] + L-Lactate [extracellular space] -> H+ [cytosol] + L-Lactate [cytosol]
   Genes: k141_234_296 or k141_395_152 or k141_493_50

42. Maltotetraose transport via ABC system, EC 3.6.3
   ATP [cytosol] + H2O [cytosol] + Maltotetraose [extracellular space] -> ADP [cytosol] + H+ [cytosol] + Maltotetraose [cytosol] + Phosphate [cytosol]
   Genes: k141_217_271 and k141_217_272 and k141_217_273

43. Maltose transport in via proton symport
   H+ [extracellular space] + Maltose [extracellular space] -> H+ [cytosol] + Maltose [cytosol]
   Genes: k141_183_143

44. Malate transport via proton symport (2 H)
   2 H+ [extracellular space] + L-Malate [extracellular space] -> 2 H+ [cytosol] + L-Malate [cytosol]
   Genes: k141_562_12

45. D mannose transport in via proton symport
   H+ [extracellular space] + D-Mannose [extracellular space] -> H+ [cytosol] + D-Mannose [cytosol]
   Genes: k141_183_143 or k141_217_274 or k141_234_337

46. Sodium transport (uniport)
   Sodium [extracellular space] -> Sodium [cytosol]
   Genes: k141_217_235 or k141_493_125

47. Sodium proton antiporter  HNA is 11
   H+ [extracellular space] + Sodium [cytosol] -> H+ [cytosol] + Sodium [extracellular space]
   Genes: k141_183_171 or k141_217_235 or k141_441_229 or k141_503_2 or k141_590_586

48. Ammonia reversible transport
   Ammonium [extracellular space] <-> Ammonium [cytosol]
   Genes: k141_441_203 or k141_599_77

49. Nmntp
   H+ [extracellular space] + NMN [extracellular space] -> H+ [cytosol] + NMN [cytosol]
   Genes: k141_590_693

50. Phosphate reversible transport via symport
   H+ [extracellular space] + Phosphate [extracellular space] -> H+ [cytosol] + Phosphate [cytosol]
   Genes: k141_234_276 or k141_477_51

51. Pantothenate reversible transport via proton symport
   H+ [extracellular space] + (R)-Pantothenate [extracellular space] -> H+ [cytosol] + (R)-Pantothenate [cytosol]
   Genes: k141_217_233

52. L proline reversible transport via proton symport
   H+ [extracellular space] + L-Proline [extracellular space] -> H+ [cytosol] + L-Proline [cytosol]
   Genes: k141_217_194 or k141_234_15 or k141_441_154 or k141_527_219 or k141_528_6 or k141_701_2

53. Na+/Proline-L symporter
   Sodium [extracellular space] + L-Proline [extracellular space] -> Sodium [cytosol] + L-Proline [cytosol]
   Genes: k141_528_6

54. Pyruvate transport in via proton symport
   H+ [extracellular space] + Pyruvate [extracellular space] -> H+ [cytosol] + Pyruvate [cytosol]
   Genes: k141_701_2

55. Spermidine transport in via proton antiport
   H+ [extracellular space] + Spermidine [cytosol] -> H+ [cytosol] + Spermidine [extracellular space]
   Genes: k141_670_3

56. Succinate transport via proton symport
   H+ [extracellular space] + Succinate [extracellular space] -> H+ [cytosol] + Succinate [cytosol]
   Genes: k141_217_150 or k141_562_12 or k141_633_1

57. Thymidine transport in via sodium symport
   Sodium [extracellular space] + Thymidine [extracellular space] -> Sodium [cytosol] + Thymidine [cytosol]
   Genes: k141_590_481 or k141_590_687

58. Thymine reversible transport via facilated diffusion
   Thymine [extracellular space] <-> Thymine [cytosol]
   Genes: k141_441_224

59. Uracil transport via facilated diffusion
   Uracil [extracellular space] <-> Uracil [cytosol]
   Genes: k141_441_224 or k141_527_128

60. Urea transport via facilitate diffusion
   Urea [extracellular space] <-> Urea [cytosol]
   Genes: k141_493_125 or k141_590_861 or k141_599_77

61. Uridine transport in via proton symport
   H+ [extracellular space] + Uridine [extracellular space] -> H+ [cytosol] + Uridine [cytosol]
   Genes: k141_590_478 or k141_590_481 or k141_590_687

62. D xylose reversible transport
   D-Xylose [extracellular space] <-> D-Xylose [cytosol]
   Genes: k141_493_101 or (k141_234_133 and k141_590_114 and k141_590_116)

63. Ornithine transport via diffusion
   Ornithine [extracellular space] <-> Ornithine [cytosol]
   Genes: k141_247_152

64. Putrescine/ornithine antiporter
   Ornithine [cytosol] + Putrescine [extracellular space] <-> Ornithine [extracellular space] + Putrescine [cytosol]
   Genes: k141_217_147

65. Orntithine reversible transport in via proton symport
   H+ [extracellular space] + Ornithine [extracellular space] -> H+ [cytosol] + Ornithine [cytosol]
   Genes: k141_590_473